C4 photosynthetic carbon assimilation cycle in an organism or community that the file does not name
Subsystem of Oxford Tomato Core Model (cropsinsilico/ODE_FBA_Photosynthesis2021), a genome-scale metabolic model of an organism or community that the file does not name. It holds 5 reactions.

1. MALIC-NADP-RXN:Malate dehydrogenase (oxaloacetate decarboxylating) (NADP+), EC 1.1.1.40
   L-Malate + NADP => CARBON-DIOXIDE + NADPH + Pyruvate  (plastid)

2. PYRUVATEORTHOPHOSPHATE-DIKINASE-RXN:Pyruvate,phosphate dikinase, EC 2.7.9.1
   0.1 aATP + Pyruvate + Pi + 0.9 ATP => AMP + 1.55 H+ + 0.55 PPi + 0.45 bPPI + PHOSPHO-ENOL-PYRUVATE  (plastid)

3. MALIC-NADP-RXN:Malate dehydrogenase (oxaloacetate decarboxylating) (NADP+), EC 1.1.1.40
   NADP + L-Malate => NADPH + Pyruvate + CARBON-DIOXIDE  (cytoplasm)

4. PYRUVATEORTHOPHOSPHATE-DIKINASE-RXN:Pyruvate,phosphate dikinase, EC 2.7.9.1
   Pyruvate + 0.7 Pi + 0.35 aATP + 0.3 aPi + 0.65 ATP => 1.3 H+ + 0.35 aPPI + AMP + 0.65 PPi + PHOSPHO-ENOL-PYRUVATE  (cytoplasm)

5. PEPCARBOX-RXN:Phosphoenolpyruvate carboxylase, EC 4.1.1.31
   PHOSPHO-ENOL-PYRUVATE + 0.3 H+ + H2CO3 => 0.7 Pi + 0.3 aPi + OXALACETIC_ACID  (cytoplasm)